A KEGG organism pathway
Organism: Plasmodium knowlesi (Eukaryotes > Protists > Alveolates > Apicomplexans)
Genes are placed on KEGG's reference pathway by orthology. The organism may not use every step.

## Reaction sequence 1
1) alpha-D-Glucose => alpha-D-Glucose 6-phosphate. ATP + alpha-D-Glucose <=> ADP + alpha-D-Glucose 6-phosphate (R01786, EC 2.7.1.1). Catalysed by hexokinase: PKNH_1126200 (7321553).
2) alpha-D-Glucose 6-phosphate => D-Glucose 1-phosphate. D-Glucose 1-phosphate <=> alpha-D-Glucose 6-phosphate (R00959, EC 5.4.2.2). Catalysed by phosphoglucomutase: PKNH_0812300 (7320195).
3) D-Glucose 1-phosphate => UDP-glucose. UTP + D-Glucose 1-phosphate <=> Diphosphate + UDP-glucose (R00289, EC 2.7.7.64). Catalysed by UDP-sugar pyrophosphorylase: PKNH_1015800 (7321249).

## Reaction sequence 2
1) D-Mannose => D-Mannose 6-phosphate. ATP + D-Mannose <=> ADP + D-Mannose 6-phosphate (R01326, EC 2.7.1.1). Catalysed by hexokinase: PKNH_1126200.
2) D-Mannose 6-phosphate <=> D-Mannose 1-phosphate (R01818, EC 5.4.2.8). Catalysed by phosphomannomutase: PKNH_0601600 (7319807).
3) D-Mannose 1-phosphate => GDP-mannose. GTP + D-Mannose 1-phosphate <=> Diphosphate + GDP-mannose (R00885, EC 2.7.7.13). Catalysed by mannose-1-phosphate guanylyltransferase: PKNH_1337100 (7322757).

## Reaction sequence 3
1) GDP-mannose => GDP-4-dehydro-6-deoxy-D-mannose. GDP-mannose <=> GDP-4-dehydro-6-deoxy-D-mannose + H2O (R00888, EC 4.2.1.47). Catalysed by GDPmannose 4,6-dehydratase: PKNH_1426500 (7323496).
2) GDP-4-dehydro-6-deoxy-D-mannose => GDP-L-fucose. GDP-L-fucose + NADP+ <=> GDP-4-dehydro-6-deoxy-D-mannose + NADPH + H+ (R05692, EC 1.1.1.271). Catalysed by GDP-L-fucose synthase: PKNH_0813800 (7320210).

## Reaction sequence 4 (genes listed for only part of it)
1) D-Fructose 6-phosphate => D-Glucosamine 6-phosphate. L-Glutamine + D-Fructose 6-phosphate <=> L-Glutamate + D-Glucosamine 6-phosphate (R00768, EC 2.6.1.16). Catalysed by glutamine---fructose-6-phosphate transaminase (isomerizing): PKNH_0609600 (7319777).
2) D-Glucosamine 6-phosphate => N-Acetyl-D-glucosamine 6-phosphate. Reaction R02058. No gene is listed for this step.
3) N-Acetyl-D-glucosamine 6-phosphate <=> N-Acetyl-alpha-D-glucosamine 1-phosphate (R08193, EC 5.4.2.3). Catalysed by phosphoacetylglucosamine mutase: PKNH_0927900 (7320939).
4) N-Acetyl-alpha-D-glucosamine 1-phosphate => UDP-N-acetyl-alpha-D-glucosamine. UTP + N-Acetyl-alpha-D-glucosamine 1-phosphate <=> Diphosphate + UDP-N-acetyl-alpha-D-glucosamine (R00416, EC 2.7.7.23). Catalysed by UDP-N-acetylglucosamine/UDP-N-acetylgalactosamine diphosphorylase: PKNH_1257800 (7322257).

## Further reactions
- N-Acetyl-alpha-D-galactosamine 1-phosphate => UDP-N-acetyl-D-galactosamine. UTP + N-Acetyl-alpha-D-galactosamine 1-phosphate <=> Diphosphate + UDP-N-acetyl-D-galactosamine (R10183, EC 2.7.7.83). Catalysed by UDP-N-acetylglucosamine/UDP-N-acetylgalactosamine diphosphorylase: PKNH_1257800.
- D-Glucuronate 1-phosphate => UDP-glucuronate. UTP + D-Glucuronate 1-phosphate <=> Diphosphate + UDP-glucuronate (R01381, EC 2.7.7.64). Catalysed by UDP-sugar pyrophosphorylase: PKNH_1015800.
- beta-L-Arabinose 1-phosphate => UDP-L-arabinose. UTP + beta-L-Arabinose 1-phosphate <=> Diphosphate + UDP-L-arabinose (R03077, EC 2.7.7.64). Catalysed by UDP-sugar pyrophosphorylase: PKNH_1015800.
- alpha-D-Glucose 6-phosphate <=> D-Fructose 6-phosphate (R13199, EC 5.3.1.9). Catalysed by glucose-6-phosphate isomerase: PKNH_0422600 (7322632).
- D-Fructose => D-Fructose 6-phosphate. ATP + D-Fructose <=> ADP + D-Fructose 6-phosphate (R00760, EC 2.7.1.1). Catalysed by hexokinase: PKNH_1126200.
- D-Glucosamine => D-Glucosamine 6-phosphate. ATP + D-Glucosamine <=> ADP + D-Glucosamine 6-phosphate (R01961, EC 2.7.1.1). Catalysed by hexokinase: PKNH_1126200.

Name of this pathway: Biosynthesis of nucleotide sugars - Plasmodium knowlesi
KEGG pathway pkn01250
Class: Pathway map

## Modules complete in this genome
- UDP-Glc biosynthesis, Glc => UDP-Glc (M00549)
- GDP-L-Fuc biosynthesis, GDP-Man => GDP-L-Fuc (M01016)
- GDP-Man biosynthesis, Man => GDP-Man (M01015)
